8-amino-7-oxononanoate biosynthesis I in Akkermansia muciniphila
Subsystem of YL44 (AGStecher/OMM12-Resource), a genome-scale metabolic model of Akkermansia muciniphila. It holds 46 reactions and 7 genes.

1. 6-Carboxyhexanoyl-CoA:L-alanine C-carboxyhexanoyltransferase (decarboxylating), EC 2.3.1.47
   H+ + L-Alanine + Pimeloyl-CoA → CO2 + CoA + 8-Amino-7-oxononanoate  (cytosol)
   Genes: QQR32242_1 or QQR33483_1

2. Dodecanoyl-[acyl-carrier protein]:malonyl-CoA C-acyltransferase(decarboxylating, oxoacyl- and enoyl-reducing), EC 2.3.1.86
   H+ + NADH + (2E)-Dodecenoyl-[acp] → NAD + Dodecanoyl-ACP  (cytosol)
   Genes: QQR33138_1 or QQR33716_1 or QQR34370_1

3. dodecanoyl-[acyl-carrier-protein]:malonyl-[acyl-carrier-protein] C-acyltransferase (decarboxylating), EC 2.3.1.179, 2.3.1.41
   H+ + Dodecanoyl-ACP + Malonyl-acyl-carrierprotein- → CO2 + 3-oxotetradecanoyl-acp + ACP  (cytosol)
   Genes: QQR33138_1 or QQR33465_1 or QQR34370_1

4. (3R)-3-Hydroxybutanoyl-[acyl-carrier-protein] hydro-lyase, EC 4.2.1.59, 4.2.1.58, 4.2.1.60, 4.2.1.61
   (R)-3-Hydroxybutanoyl-[acyl-carrier protein] → H2O + But-2-enoyl-[acyl-carrier protein]  (cytosol)
   Genes: QQR33999_1

5. Butyryl-[acyl-carrier protein]:malonyl-CoA C-acyltransferase(decarboxylating, oxoacyl- and enoyl-reducing), EC 2.3.1.86
   H+ + NADH + But-2-enoyl-[acyl-carrier protein] → NAD + Butyryl-ACP  (cytosol)
   Genes: QQR33138_1 or QQR33716_1 or QQR34370_1

6. butyryl-[acyl-carrier protein]:malonyl-[acyl-carrier-protein] C-acyltransferase (decarboxylating), EC 2.3.1.179, 2.3.1.41
   H+ + Butyryl-ACP + Malonyl-acyl-carrierprotein- → CO2 + 3-Oxohexanoyl-[acp] + ACP  (cytosol)
   Genes: QQR33138_1 or QQR33465_1 or QQR34370_1

7. 3-hydroxyacyl-[acyl-carrier-protein] dehydratase (n-C4:0), EC 4.2.1.59, 4.2.1.58, 4.2.1.60, 4.2.1.61
   (R)-3-Hydroxyacyl-[acyl-carrier protein] ⇌ H2O + But-2-enoyl-[acyl-carrier protein]  (cytosol)
   Genes: QQR33999_1

8. (3R)-3-Hydroxybutanoyl-[acyl-carrier-protein] hydro-lyase, EC 4.2.1.59, 4.2.1.58, 4.2.1.60, 4.2.1.61
   D-3-Hydroxyhexanoyl-[acp] ⇌ H2O + (2E)-Hexenoyl-[acp]  (cytosol)
   Genes: QQR33138_1 or QQR33999_1 or QQR34370_1

9. Hexanoyl-[acyl-carrier protein]:malonyl-CoA C-acyltransferase(decarboxylating, oxoacyl- and enoyl-reducing), EC 2.3.1.86
   H+ + NADH + (2E)-Hexenoyl-[acp] → NAD + Hexanoyl-ACP  (cytosol)
   Genes: QQR33138_1 or QQR33716_1 or QQR34370_1

10. hexanoyl-[acyl-carrier protein]:malonyl-[acyl-carrier-protein] C-acyltransferase (decarboxylating), EC 2.3.1.179, 2.3.1.41
   H+ + Hexanoyl-ACP + Malonyl-acyl-carrierprotein- → CO2 + 3-oxooctanoyl-acp + ACP  (cytosol)
   Genes: QQR33138_1 or QQR33465_1 or QQR34370_1

11. (3R)-3-Hydroxypalmitoyl-[acyl-carrier-protein] hydro-lyase, EC 4.2.1.59, 4.2.1.58, 4.2.1.60, 4.2.1.61
   R-3-hydroxypalmitoyl-acyl-carrierprotein- ⇌ H2O + (2E)-Hexadecenoyl-[acp]  (cytosol)
   Genes: QQR33138_1 or QQR33999_1 or QQR34370_1

12. Hexadecanoyl-[acyl-carrier protein]:malonyl-CoA C-acyltransferase(decarboxylating, oxoacyl- and enoyl-reducing), EC 2.3.1.86
   H+ + NADH + (2E)-Hexadecenoyl-[acp] → NAD + hexadecanoyl-acp  (cytosol)
   Genes: QQR33138_1 or QQR33716_1 or QQR34370_1

13. trans hexadecenoyl-[acp] reductase, EC 1.3.1.9
   H+ + NADH + (2E)-Hexadecenoyl-[acp] → NAD + Palmitoyl-ACP  (cytosol)
   Genes: QQR33716_1

14. 3-oxoacyl-[acyl-carrier-protein] synthase (n-C18:0), EC 2.3.1.179, 2.3.1.41
   H+ + Malonyl-acyl-carrierprotein- + Palmitoyl-ACP → CO2 + ACP + 3-Oxooctadecanoyl-[acyl-carrier protein]  (cytosol)
   Genes: QQR33465_1

15. (3R)-3-Hydroxybutanoyl-[acyl-carrier-protein] hydro-lyase, EC 4.2.1.59, 4.2.1.58, 4.2.1.60, 4.2.1.61
   (R)-3-Hydroxydecanoyl-[acyl-carrier protein] ⇌ H2O + (2E)-Decenoyl-[acp]  (cytosol)
   Genes: QQR33138_1 or QQR33999_1 or QQR34370_1

16. Decanoyl-[acyl-carrier protein]:malonyl-CoA C-acyltransferase(decarboxylating, oxoacyl- and enoyl-reducing), EC 2.3.1.86
   H+ + NADH + (2E)-Decenoyl-[acp] → NAD + Decanoyl-ACP  (cytosol)
   Genes: QQR33138_1 or QQR33716_1 or QQR34370_1

17. Decanoyl-[acyl-carrier protein]:malonyl-[acyl-carrier-protein] C-acyltransferase (decarboxylating), EC 2.3.1.179, 2.3.1.41
   H+ + Decanoyl-ACP + Malonyl-acyl-carrierprotein- → CO2 + 3-oxododecanoyl-acp + ACP  (cytosol)
   Genes: QQR33138_1 or QQR33465_1 or QQR34370_1

18. (3R)-3-Hydroxybutanoyl-[acyl-carrier-protein] hydro-lyase, EC 4.2.1.59, 4.2.1.58, 4.2.1.60, 4.2.1.61
   (R)-3-Hydroxyoctanoyl-[acyl-carrier protein] → H2O + (2E)-Octenoyl-[acp]  (cytosol)
   Genes: QQR33138_1 or QQR33999_1 or QQR34370_1

19. Octanoyl-[acyl-carrier protein]:malonyl-CoA C-acyltransferase(decarboxylating, oxoacyl- and enoyl-reducing), EC 2.3.1.86
   H+ + NADH + (2E)-Octenoyl-[acp] → NAD + Octanoyl-ACP  (cytosol)
   Genes: QQR33138_1 or QQR33716_1 or QQR34370_1

20. Octanoyl-[acyl-carrier protein]:malonyl-[acyl-carrier-protein] C-acyltransferase (decarboxylating), EC 2.3.1.179, 2.3.1.41
   H+ + Octanoyl-ACP + Malonyl-acyl-carrierprotein- → CO2 + 3-oxodecanoyl-acp + ACP  (cytosol)
   Genes: QQR33138_1 or QQR33465_1 or QQR34370_1

21. (3R)-3-Hydroxypalmitoyl-[acyl-carrier-protein] hydro-lyase, EC 4.2.1.59, 4.2.1.58, 4.2.1.60, 4.2.1.61
   HMA ⇌ H2O + (2E)-Tetradecenoyl-[acp]  (cytosol)
   Genes: QQR33138_1 or QQR33999_1 or QQR34370_1

22. Tetradecanoyl-[acyl-carrier protein]:malonyl-CoA C-acyltransferase(decarboxylating, oxoacyl- and enoyl-reducing), EC 2.3.1.86
   H+ + NADH + (2E)-Tetradecenoyl-[acp] → NAD + Myristoyl-ACP  (cytosol)
   Genes: QQR33138_1 or QQR33716_1 or QQR34370_1

23. Tetradecanoyl-[acyl-carrier protein]:malonyl-[acyl-carrier-protein] C-acyltransferase (decarboxylating), EC 2.3.1.179, 2.3.1.41
   H+ + Myristoyl-ACP + Malonyl-acyl-carrierprotein- → CO2 + 3-oxohexadecanoyl-acp + ACP  (cytosol)
   Genes: QQR33138_1 or QQR33465_1 or QQR34370_1

24. acyl-[acyl-carrier-protein]:NAD+ oxidoreductase, EC 1.3.1.9
   H+ + NADH + trans-2,3-Dehydroacyl-[acyl-carrier protein] → NAD + Acyl-[acyl-carrier protein]  (cytosol)
   Genes: QQR33716_1

25. (3R)-3-Hydroxypalmitoyl-[acyl-carrier protein] hydro-lyase, EC 4.2.1.59, 4.2.1.58, 4.2.1.60, 4.2.1.61
   R-3-hydroxypalmitoyl-acyl-carrierprotein- ⇌ H2O + 2-Hexadecenoyl-[acyl-carrier protein]  (cytosol)
   Genes: QQR33999_1

26. rxn07579, EC 1.3.1.9
   H+ + NADH + (2E)-Octadecenoyl-[acp] → NAD + Stearoyl-[acyl-carrier protein]  (cytosol)
   Genes: QQR33716_1

27. 3-hydroxyacyl-[acyl-carrier-protein] dehydratase (n-C12:1), EC 4.2.1.59, 4.2.1.58, 4.2.1.60, 4.2.1.61
   (R)-3-hydroxy-cis-dodec-5-enoyl-[acyl-carrier protein] → H2O + trans-3-cis-5-dodecenoyl-[acyl-carrier protein]  (cytosol)
   Genes: QQR33999_1

28. enoyl-[acyl-carrier-protein] reductase (NADH) (n-C12:1), EC 1.3.1.9
   H+ + NADH + trans-3-cis-5-dodecenoyl-[acyl-carrier protein] ⇌ NAD + cis-dodec-5-enoyl-[acyl-carrier protein]  (cytosol)
   Genes: QQR33716_1

29. 3-oxoacyl-[acyl-carrier-protein] synthase (n-C14:1), EC 2.3.1.179, 2.3.1.41
   H+ + Malonyl-acyl-carrierprotein- + cis-dodec-5-enoyl-[acyl-carrier protein] → CO2 + ACP + 3-oxo-cis-myristol-7-eoyl-[acyl-carrier protein]  (cytosol)
   Genes: QQR33465_1

30. 3-hydroxyacyl-[acyl-carrier-protein] dehydratase (n-C14:1), EC 4.2.1.59, 4.2.1.58, 4.2.1.60, 4.2.1.61
   (R)-3-hydroxy-cis-myristol-7-eoyl-[acyl-carrier protein] → H2O + trans-3-cis-7-myristoleoyl-[acyl-carrier protein]  (cytosol)
   Genes: QQR33999_1

31. enoyl-[acyl-carrier-protein] reductase (NADH) (n-C14:1), EC 1.3.1.9
   H+ + NADH + trans-3-cis-7-myristoleoyl-[acyl-carrier protein] ⇌ NAD + Tetradecenoyl-ACP  (cytosol)
   Genes: QQR33716_1

32. 3-oxoacyl-[acyl-carrier-protein] synthase (n-C16:1), EC 2.3.1.179, 2.3.1.41
   H+ + Malonyl-acyl-carrierprotein- + Tetradecenoyl-ACP → CO2 + ACP + 3-oxo-cis-palm-9-eoyl-[acyl-carrier protein]  (cytosol)
   Genes: QQR33465_1

33. 3-hydroxyacyl-[acyl-carrier-protein] dehydratase (n-C16:1), EC 4.2.1.59, 4.2.1.58, 4.2.1.60, 4.2.1.61
   (R)-3-hydroxy-cis-palm-9-eoyl-[acyl-carrier protein] → H2O + trans-3-cis-9-palmitoleoyl-[acyl-carrier protein]  (cytosol)
   Genes: QQR33999_1

34. enoyl-[acyl-carrier-protein] reductase (NADH) (n-C16:1), EC 1.3.1.9
   H+ + NADH + trans-3-cis-9-palmitoleoyl-[acyl-carrier protein] ⇌ NAD + Hexadecenoyl-ACP  (cytosol)
   Genes: QQR33716_1

35. 3-oxoacyl-[acyl-carrier-protein] synthase (n-C18:1), EC 2.3.1.179, 2.3.1.41
   H+ + Malonyl-acyl-carrierprotein- + Hexadecenoyl-ACP → CO2 + ACP + 3-oxo-cis-vacc-11-enoyl-[acyl-carrier protein]  (cytosol)
   Genes: QQR33465_1

36. 3-hydroxyacyl-[acyl-carrier-protein] dehydratase (n-C18:0), EC 4.2.1.59, 4.2.1.58, 4.2.1.60, 4.2.1.61
   R-3-Hydroxyoctadecanoyl-acyl-carrierprotein- → H2O + trans-octadec-2-enoyl-[acyl-carrier protein]  (cytosol)
   Genes: QQR33999_1

37. 3-hydroxyacyl-[acyl-carrier-protein] dehydratase (n-C18:1), EC 4.2.1.59, 4.2.1.58, 4.2.1.60, 4.2.1.61
   (R)-3-hydroxy-cis-vacc-11-enoyl-[acyl-carrier protein] → H2O + trans-3-cis-11-vacceoyl-[acyl-carrier protein]  (cytosol)
   Genes: QQR33999_1

38. enoyl-[acyl-carrier-protein] reductase (NADH) (n-C18:1), EC 1.3.1.9
   H+ + NADH + trans-3-cis-11-vacceoyl-[acyl-carrier protein] ⇌ NAD + Octadecenoyl-ACP  (cytosol)
   Genes: QQR33716_1

39. 3-oxoacyl-[acyl-carrier-protein] synthase (n-C12:1), EC 2.3.1.179, 2.3.1.41
   H+ + Malonyl-acyl-carrierprotein- + cis-dec-3-enoyl-[acyl-carrier protein] → CO2 + ACP + 3-oxo-cis-dodec-5-enoyl-[acyl-carrier protein]  (cytosol)
   Genes: QQR33465_1

40. b-ketoacyl synthetase (Iso-C14:0), EC 2.3.1.179, 2.3.1.41
   12 H+ + 8 NADPH + 4 Malonyl-acyl-carrierprotein- + Iso-C6:0 ACP → 4 H2O + 4 CO2 + 8 NADP + 4 ACP + Iso-C14:0 ACP  (cytosol)
   Genes: QQR33465_1

41. b-ketoacyl synthetase (Iso-C15:0), EC 2.3.1.179, 2.3.1.41
   12 H+ + 8 NADPH + 4 Malonyl-acyl-carrierprotein- + Iso-C7:0 ACP → 4 H2O + 4 CO2 + 8 NADP + 4 ACP + iso-C15:0 ACP  (cytosol)
   Genes: QQR33465_1

42. b-ketoacyl synthetase (C15:0), EC 2.3.1.179, 2.3.1.41
   15 H+ + 10 NADPH + 5 Malonyl-acyl-carrierprotein- + Fatty Acid (n-C5:0 ACP) → 5 H2O + 5 CO2 + 10 NADP + 5 ACP + pentadecanoyl-ACP (n-C15:0ACP)  (cytosol)
   Genes: QQR33465_1

43. b-ketoacyl synthetase (Iso-C16:0), EC 2.3.1.179, 2.3.1.41
   15 H+ + 10 NADPH + 5 Malonyl-acyl-carrierprotein- + Iso-C6:0 ACP → 5 H2O + 5 CO2 + 10 NADP + 5 ACP + Iso-C16:0 ACP  (cytosol)
   Genes: QQR33465_1

44. b-ketoacyl synthetase (C17:0), EC 2.3.1.179, 2.3.1.41
   18 H+ + 12 NADPH + 6 Malonyl-acyl-carrierprotein- + Fatty Acid (n-C5:0 ACP) → 6 H2O + 6 CO2 + 12 NADP + 6 ACP + heptadecanoyl-ACP (n-C17:0ACP)  (cytosol)
   Genes: QQR33465_1

45. MALONYL-ACPDECARBOX-RXN, EC 2.3.1.179, 2.3.1.41
   H+ + Malonyl-acyl-carrierprotein- → CO2 + Acetyl-ACP  (cytosol)
   Genes: QQR33465_1

46. Acyl-[acyl-carrier-protein]:malonyl-[acyl-carrier-protein] C-acyltransferase (decarboxylating), EC 2.3.1.179, 2.3.1.41
   H+ + Malonyl-acyl-carrierprotein- + Acetyl-ACP → CO2 + Acetoacetyl-ACP + ACP  (cytosol)
   Genes: QQR33138_1 or QQR33465_1 or QQR34370_1